Cardiolipin Biosynthesis CL(18:0/18:0/16:1(9Z)/18:1(9Z)) (SMP0078212, PW079228)

Organism: Bos taurus
Category: Metabolite Pathway / Metabolic
Propagated by homology from SMP0028014

Description:
Cardiolipin (CL) is an important component of the inner mitochondrial membrane where it constitutes about 20% of the total lipid composition. It is essential for the optimal function of numerous enzymes that are involved in mitochondrial energy metabolism. (Wikipedia) Cardiolipin biosynthesis occurs mainly in the mitochondria, but there also exists an alternative synthesis route for CDP-diacylglycerol that takes place in the endoplasmic reticulum. This second route may supplement this pathway. All membrane-localized enzymes are coloured dark green in the image. First, dihydroxyacetone phosphate (or glycerone phosphate) from glycolysis is used by the cytosolic enzyme glycerol-3-phosphate dehydrogenase [NAD(+)] to synthesize sn-glycerol 3-phosphate. Second, the mitochondrial outer membrane enzyme glycerol-3-phosphate acyltransferase esterifies an acyl-group to the sn-1 position of sn-glycerol 3-phosphate to form 1-acyl-sn-glycerol 3-phosphate (lysophosphatidic acid or LPA). Third, the enzyme 1-acyl-sn-glycerol-3-phosphate acyltransferase converts LPA into phosphatidic acid (PA or 1,2-diacyl-sn-glycerol 3-phosphate) by esterifying an acyl-group to the sn-2 position of the glycerol backbone. PA is then transferred to the inner mitochondrial membrane to continue cardiolipin synthesis. Fourth, magnesium-dependent phosphatidate cytidylyltransferase catalyzes the conversion of PA into CDP-diacylglycerol. Fifth, CDP-diacylglycerol--glycerol-3-phosphate 3-phosphatidyltransferase synthesizes phosphatidylglycerophosphate (PGP). Sixth, phosphatidylglycerophosphatase and protein-tyrosine phosphatase dephosphorylates PGP to form phosphatidylglycerol (PG). Last, cardiolipin synthase catalyzes the synthesis of cardiolipin by transferring a phosphatidyl group from a second CDP-diacylglycerol to PG. It requires a divalent metal cation cofactor.

Reactions:
1. NADH + Dihydroxyacetone phosphate + Hydrogen Ion => NAD + Glycerol 3-phosphate; enzyme: Glycerol-3-phosphate dehydrogenase [NAD(+)], cytoplasmic (GPD1)
2. Stearoyl-CoA + Glycerol 3-phosphate => Coenzyme A + LPA(18:0/0:0); enzyme: Dihydroxyacetone phosphate acyltransferase (GNPAT)
3. Stearoyl-CoA + LPA(18:0/0:0) => Coenzyme A + PA(18:0/18:0); enzyme: 1-acyl-sn-glycerol-3-phosphate acyltransferase delta (AGPAT4)
4. Transport: PA(18:0/18:0) [Mitochondrial Outer Membrane] => PA(18:0/18:0) [Mitochondrial Inner Membrane]
5. Cytidine triphosphate + PA(18:0/18:0) => Pyrophosphate + CDP-DG(18:0/18:0); enzyme: Phosphatidate cytidylyltransferase 2 (CDS2); EC 2.7.7.41
6. CDP-DG(18:0/18:0) + Glycerol 3-phosphate => Cytidine monophosphate + PGP(18:0/18:0); enzyme: CDP-diacylglycerol--glycerol-3-phosphate 3-phosphatidyltransferase, mitochondrial (PGS1); EC 2.7.8.5
7. Water + PGP(18:0/18:0) => PG(18:0/18:0) + Phosphate; enzyme: Protein tyrosine phosphatase, mitochondrial 1 (PTPMT1)
8. PG(18:0/18:0) + CDP-DG(16:1(9Z)/18:1(9Z)) => Cytidine monophosphate + CL(18:0/18:0/16:1(9Z)/18:1(9Z)); enzyme: CRLS1 protein (CRLS1)

Linked pathways:
Glycolysis via Dihydroxyacetone phosphate

Proteins:
Glycerol-3-phosphate dehydrogenase [NAD(+)], cytoplasmic (GPD1, Q5EA88); Phosphatidate cytidylyltransferase 2 (CDS2, A0JNC1); Dihydroxyacetone phosphate acyltransferase (GNPAT, A4IF87); CDP-diacylglycerol--glycerol-3-phosphate 3-phosphatidyltransferase, mitochondrial (PGS1, Q2KJ28); CRLS1 protein (CRLS1, A5PJS7); Protein tyrosine phosphatase, mitochondrial 1 (PTPMT1, Q2NKZ7); 1-acyl-sn-glycerol-3-phosphate acyltransferase delta (AGPAT4, Q5E9R2)

Metabolites:
CDP-DG(16:1(9Z)/18:1(9Z)); CDP-DG(18:0/18:0); CL(18:0/18:0/16:1(9Z)/18:1(9Z)); Coenzyme A; Cytidine monophosphate; Cytidine triphosphate; Dihydroxyacetone phosphate; Glycerol 3-phosphate; Hydrogen Ion; LPA(18:0/0:0); NAD; NADH; PA(18:0/18:0); PG(18:0/18:0); PGP(18:0/18:0); Phosphate; Pyrophosphate; Stearoyl-CoA; Water

References:
PMID 22409430, PMID 16305752, PMID 19393038